Purine and Pyrimidine Biosynthesis in Bacillus subtilis subsp. subtilis str. 168
Subsystem of vh2_transposed_filled_constrained (YahyaFarooqi/AntiGEM), a genome-scale metabolic model of Bacillus subtilis subsp. subtilis str. 168. It holds 16 reactions and 15 genes.
The model file names no subsystems; reactions are grouped by the subsystem or pathway that their identifiers have in BiGG, VMH, KEGG or MetaCyc, so a group may be only a fragment of its pathway.

reaction | equation | compartment | EC | gene rule | PMID
ASPCT: Aspartate carbamoyltransferase | L-Aspartate + Carbamoyl phosphate => N-Carbamoyl-L-aspartate + H+ + Phosphate | cytosol | 2.1.3.2 | pyrB | -
DHORTS: Dihydroorotase | (S)-Dihydroorotate + H2O <=> N-Carbamoyl-L-aspartate + H+ | cytosol | 3.5.2.3 | pyrC | -
DHORDi: Dihydoorotic acid dehydrogenase  irreversible | (S)-Dihydroorotate + O2 <=> Hydrogen peroxide + Orotate | cytosol | 1.3.99.11 | pyrK and pyrD | -
ORPT: Orotate phosphoribosyltransferase | Orotidine 5'-phosphate + Diphosphate <=> Orotate + 5-Phospho-alpha-D-ribose 1-diphosphate | cytosol | 2.4.2.10 | pyrE | -
GLUPRT: Glutamine phosphoribosyldiphosphate amidotransferase | L-Glutamine + H2O + 5-Phospho-alpha-D-ribose 1-diphosphate => L-Glutamate + Diphosphate + 5-Phospho-beta-D-ribosylamine | cytosol | 2.4.2.14 | purF | -
PRAGSr: Phosphoribosylglycinamide synthase | ATP + Glycine + 5-Phospho-beta-D-ribosylamine => ADP + N1-(5-Phospho-D-ribosyl)glycinamide + H+ + Phosphate | cytosol | 6.3.4.13 | purD | -
GARFT: Phosphoribosylglycinamide formyltransferase | 10-Formyltetrahydrofolate + N1-(5-Phospho-D-ribosyl)glycinamide => N2-Formyl-N1-(5-phospho-D-ribosyl)glycinamide + H+ + 5,6,7,8-Tetrahydrofolate | cytosol | 2.1.2.2 | purN | -
AICART: Phosphoribosylaminoimidazolecarboxamide formyltransferase | 10-Formyltetrahydrofolate + 5-Amino-1-(5-Phospho-D-ribosyl)imidazole-4-carboxamide <=> 5-Formamido-1-(5-phospho-D-ribosyl)imidazole-4-carboxamide + 5,6,7,8-Tetrahydrofolate | cytosol | 2.1.2.3 | purH | -
IMPC: IMP cyclohydrolase | 5-Formamido-1-(5-phospho-D-ribosyl)imidazole-4-carboxamide => H2O + IMP | cytosol | 2.1.2.3, 3.5.4.10 | purH | -
ADSS: Adenylosuccinate synthase | L-Aspartate + GTP + IMP => N6-(1,2-Dicarboxyethyl)-AMP + GDP + 2 H+ + Phosphate | cytosol | 6.3.4.4 | purA | -
ADSL1r: Adenylsuccinate lyase | N6-(1,2-Dicarboxyethyl)-AMP <=> AMP + Fumarate | cytosol | 4.3.2.2 | purB | -
ADSL2r: Adenylosuccinate lyase | (S)-2-[5-Amino-1-(5-phospho-D-ribosyl)imidazole-4-carboxamido]succinate <=> 5-Amino-1-(5-Phospho-D-ribosyl)imidazole-4-carboxamide + Fumarate | cytosol | 4.3.2.2 | purB | -
IMPD: IMP dehydrogenase | H2O + IMP + NAD+ => H+ + NADH + Xanthosine 5'-phosphate | cytosol | 1.1.1.205 | guaB | -
GMPS2: GMP synthase | ATP + L-Glutamine + H2O + Xanthosine 5'-phosphate => AMP + L-Glutamate + GMP + 2 H+ + Diphosphate | cytosol | 6.3.5.2 | guaA | -
PRASCSi: Phosphoribosylaminoimidazolesuccinocarboxamide synthase | 5-amino-1-(5-phospho-D-ribosyl)imidazole-4-carboxylate + L-Aspartate + ATP <=> (S)-2-[5-Amino-1-(5-phospho-D-ribosyl)imidazole-4-carboxamido]succinate + ADP + H+ + Phosphate | cytosol | 6.3.2.6 | purC | -
OMPDC: Orotidine-5'-phosphate decarboxylase | H+ + Orotidine 5'-phosphate => CO2 + UMP | cytosol | 4.1.1.23 | pyrF | -

Genes: purB, purA, purH, pyrB, pyrC, pyrK, pyrD, purF, purN, guaA, guaB, purD, purC, pyrF, pyrE